SRR9206245.asm1 (Gibbons-Lab/2021_microbiome_course_data): Mannan Metabolism
Organism: an organism or community that the file does not name
3 reactions and 1 gene.
The model file names no subsystems; reactions are grouped by the subsystem or pathway that their identifiers have in BiGG, VMH, KEGG or MetaCyc, so a group may be only a fragment of its pathway.

- H2O + Mannotetraose => D-Mannose + Mannotriose (beta-1,4) in the cytosol. Mannase, encoded by k141_9_126.
- H2O + Mannotriose (beta-1,4) => D-Mannose + Mannobiose (beta-1,4) in the cytosol. Mannase, encoded by k141_9_126.
- H2O + Mannobiose (beta-1,4) => 2 D-Mannose in the cytosol. Mannase, encoded by k141_9_126.